One subsystem of Prevotella melaninogenica ATCC 25845 (Bhagyasri20/ScRNA_seq), a genome-scale metabolic model of Prevotella melaninogenica ATCC 25845: 6 reactions and 5 genes.
The model file names no subsystems; reactions are grouped by the subsystem or pathway that their identifiers have in BiGG, VMH, KEGG or MetaCyc, so a group may be only a fragment of its pathway.

1. Phosphoribosylpyrophosphate Synthetase, EC 2.7.6.1
   ATP-energy + Alpha-D-ribose 5-phosphate ⇌ AMP + Proton + 5-Phospho-alpha-D-ribose 1-diphosphate  (cytosol)
   Genes: g.2241.peg.155

2. Histidase
   L-histidine → Ammonium + Urocanate  (cytosol)
   Genes: g.2241.peg.915

3. Urocanase, EC 4.2.1.49
   Water + Urocanate → 4-Imidazolone-5-propanoate  (cytosol)
   Genes: g.2241.peg.424

4. Imidazolonepropionase, EC 3.5.2, 3.5.2.7
   Water + 4-Imidazolone-5-propanoate → N-formimino glutamate  (cytosol)
   Genes: g.2241.peg.47

5. Glutamate Formimidoyltransferase, EC 2.1.2.5, 4.3.1.4
   5,6,7,8-Tetrahydrofolate + N-formimino glutamate → L-glutamate + 5-Formiminotetrahydrofolate  (cytosol)

6. Formimidoylglutamase, EC 3.5.3.8
   Water + N-formimino glutamate → L-glutamate + Formamide  (cytosol)
   Genes: g.2241.peg.1039

Genes: g.2241.peg.1039, g.2241.peg.155, g.2241.peg.915, g.2241.peg.47, g.2241.peg.424

Subsystem: Histidine metabolism